Reactions with no subsystem in Komagataella phaffii GS115 (part 75 of 129)
Subsystem of modelPP_HSA (edkerk/pcSecYeastSpecies), a genome-scale metabolic model of Komagataella phaffii GS115. It holds 18092 reactions and 849 genes.

reaction | equation | compartment | EC | gene rule | PMID
PAS_chr3_0317_Post_translation_PSTA_sec_RAC_complex | PAS_chr3_0317_peptide => PAS_chr3_0317_translocate_1 | cytoplasm | - | - | -
PAS_chr3_0317_Post_translation_PSTA_sec_Ssa1_Ydj1_Snl1_complex | H2O + ATP + PAS_chr3_0317_translocate_1 => H+ + Phosphate + ADP + PAS_chr3_0317_translocate_2 | cytoplasm | - | - | -
PAS_chr3_0317_Post_translation_PSTA_sec_SEC61SEC63C_complex | PAS_chr3_0317_translocate_2 => PAS_chr3_0317_translocate_3 | cytoplasm | - | - | -
PAS_chr3_0317_OG_EROG_sec_Pmt2p_Pmt5p_Pmt1p_Pmt6p_Pmt4p_complex: PAS_chr3_0317_OG_EROG_Pmt2p_Pmt5p_Pmt1p_Pmt6p_Pmt4p_complex ER O-glycosylation | 2 Dolichyl phosphate D-mannose + PAS_chr3_0317 => 2 Dolichyl phosphate + PAS_chr3_0317_OG_M1 | endoplasmic reticulum | - | - | -
PAS_chr3_0317_misfold_ERAD_sec_Kar2p_complex: PAS chr3 0317 OG M1 ERAD misfold sec Kar2p complex | 11 ATP + 11 H2O + PAS_chr3_0317_OG_M1 => 11 ADP + 11 Phosphate + 11 H+ + PAS_chr3_0317_OG_M1_misf | endoplasmic reticulum | - | - | -
PAS_chr3_0317_ERAD2B: PAS chr3 0317 OG M1 ERAD2B | PAS_chr3_0317_OG_M1_misf => PAS_chr3_0317_OG_M1_misf_G1 | endoplasmic reticulum | - | - | -
PAS_chr3_0317_ERAD3B: PAS_chr3_0317_OG_M1_ER no real function3 | PAS_chr3_0317_OG_M1_misf_G1 => PAS_chr3_0317_OG_M1_misf_G2 | endoplasmic reticulum | - | - | -
PAS_chr3_0317_ERAD4B: PAS_chr3_0317_OG_M1_ER no real function4 | PAS_chr3_0317_OG_M1_misf_G2 => PAS_chr3_0317_OG_M1_misf_G3 | endoplasmic reticulum | - | - | -
PAS_chr3_0317_ERAD5B: PAS chr3 0317 OG M1 GPImisfoldII | PAS_chr3_0317_OG_M1_misf_G3 => PAS_chr3_0317_OG_M1_misf_G4 | endoplasmic reticulum | - | - | -
PAS_chr3_0317_ERADL_sec_Ubc6p_Ubc7p_Yos9p_Hrd1p_Hrd3p_Der1p_Usa1p_complex: PAS_chr3_0317_OG_M1_Survaliancecplx formation of misfoled protein_Yos9p_Hrd3p_Hrd1p_Usa1p_Der1p | PAS_chr3_0317_OG_M1_misf_G4 => PAS_chr3_0317_OG_M1_misf_G5 | endoplasmic reticulum | - | - | -
PAS_chr3_0317_cycle_accumulation: PAS chr3 0317 OG M1 cycle accumulation | PAS_chr3_0317_OG_M1_misf => PAS_chr3_0317_OG_M1_misf2 | endoplasmic reticulum | - | - | -
PAS_chr3_0317_cycle_accumulation_sec_acc_Kar2p_complex: PAS chr3 0317 OG M1 cycle accumulation sec acc kar2p complex | 110 ATP + 110 H2O + PAS_chr3_0317_OG_M1_misf2 => 110 ADP + 110 Phosphate + 110 H+ + PAS_chr3_0317_OG_M1_misfolding_acc | endoplasmic reticulum | - | - | -
PAS_chr3_0317_COPII_normal_ERGL1A_sec_Sec12p_Sar1p_Sec23p_Sec24p_Erv29p_Bet1p_Bos1p_complex: PAS_chr3_0317_OG_M1_s_COPII_normal_ERGL1A_sec_Sec12p_Sar1p_Sec23p_Sec24p_Erv29p_Bet1p_Bos1p_complex Pre budding complex forming for soluble proteins | H2O + GTP + PAS_chr3_0317_OG_M1 => Phosphate + H+ + GDP + PAS_chr3_0317_OG_M1_COP_coated | endoplasmic reticulum | - | - | -
PAS_chr3_0317_COPII_normal_ERGL1A_sec_Sec12p_Sar1p_Shl23p_Lst1p_Erv29p_Bet1p_Bos1p_complex: PAS_chr3_0317_OG_M1_s_COPII_normal_ERGL1A_sec_Sec12p_Sar1p_Shl23p_Lst1p_Erv29p_Bet1p_Bos1p_complex Pre budding complex forming for soluble proteins | H2O + GTP + PAS_chr3_0317_OG_M1 => Phosphate + H+ + GDP + PAS_chr3_0317_OG_M1_COP_coated | endoplasmic reticulum | - | - | -
PAS_chr3_0330_folding_c: PAS_chr3_0330 folding into c | PAS_chr3_0330_peptide => PAS_chr3_0330_folding | cytoplasm | - | - | -
PAS_chr3_0330_misfold_c: PAS_chr3_0330 Misfolding | PAS_chr3_0330_folding => PAS_chr3_0330_misfolding | cytoplasm | - | - | -
PAS_chr3_0330_degradation_misfolding_c: PAS_chr3_0330 Misfolding | PAS_chr3_0330_misfolding => PAS_chr3_0330_subunit | cytoplasm | - | - | -
r_PAS_chr3_0330_subunit_degradation | 357 H2O + 357 ATP + PAS_chr3_0330_subunit => 357 H+ + 357 Phosphate + 12 L-Glutamine + 20 L-Glutamate + 357 ADP + 4 L-Methionine + 17 L-Serine + 12 L-Alanine + 19 L-Aspartate + 19 Glycine + 17 L-Asparagine + 13 L-Arginine + 7 L-Tryptophan + 19 L-Phenylalanine + 16 L-Lysine + 13 L-Tyrosine + 14 L-Threonine + 4 L-Cysteine + 22 L-Leucine + 6 L-Histidine + 21 L-Valine + 9 L-Proline + 12 L-Isoleucine | cytoplasm | - | - | -
PAS_chr3_0342_folding_c: PAS_chr3_0342 folding into c | PAS_chr3_0342_peptide => PAS_chr3_0342_folding | cytoplasm | - | - | -
PAS_chr3_0342_misfold_c: PAS_chr3_0342 Misfolding | PAS_chr3_0342_folding => PAS_chr3_0342_misfolding | cytoplasm | - | - | -
PAS_chr3_0342_degradation_misfolding_c: PAS_chr3_0342 Misfolding | PAS_chr3_0342_misfolding => PAS_chr3_0342_subunit | cytoplasm | - | - | -
r_PAS_chr3_0342_subunit_degradation | 985 H2O + 985 ATP + PAS_chr3_0342_subunit => 985 H+ + 985 Phosphate + 29 L-Glutamine + 46 L-Glutamate + 985 ADP + 18 L-Methionine + 63 L-Serine + 45 L-Alanine + 45 L-Aspartate + 56 Glycine + 44 L-Asparagine + 35 L-Arginine + 3 L-Tryptophan + 41 L-Phenylalanine + 52 L-Lysine + 14 L-Tyrosine + 33 L-Threonine + 2 L-Cysteine + 74 L-Leucine + 15 L-Histidine + 51 L-Valine + 31 L-Proline + 62 L-Isoleucine | cytoplasm | - | - | -
PAS_chr3_0349_folding_c: PAS_chr3_0349 folding into c | PAS_chr3_0349_peptide => PAS_chr3_0349_folding | cytoplasm | - | - | -
PAS_chr3_0349_misfold_c: PAS_chr3_0349 Misfolding | PAS_chr3_0349_folding => PAS_chr3_0349_misfolding | cytoplasm | - | - | -
PAS_chr3_0349_degradation_misfolding_c: PAS_chr3_0349 Misfolding | PAS_chr3_0349_misfolding => PAS_chr3_0349_subunit | cytoplasm | - | - | -
r_PAS_chr3_0349_subunit_degradation | 349 H2O + 349 ATP + PAS_chr3_0349_subunit => 349 H+ + 349 Phosphate + 8 L-Glutamine + 20 L-Glutamate + 349 ADP + 4 L-Methionine + 17 L-Serine + 31 L-Alanine + 11 L-Aspartate + 24 Glycine + 10 L-Asparagine + 14 L-Arginine + L-Tryptophan + 7 L-Phenylalanine + 19 L-Lysine + 9 L-Tyrosine + 14 L-Threonine + L-Cysteine + 28 L-Leucine + 2 L-Histidine + 19 L-Valine + 8 L-Proline + 23 L-Isoleucine | cytoplasm | - | - | -
PAS_chr3_0354_folding_c: PAS_chr3_0354 folding into c | PAS_chr3_0354_peptide => PAS_chr3_0354_folding | cytoplasm | - | - | -
PAS_chr3_0354_misfold_c: PAS_chr3_0354 Misfolding | PAS_chr3_0354_folding => PAS_chr3_0354_misfolding | cytoplasm | - | - | -
PAS_chr3_0354_degradation_misfolding_c: PAS_chr3_0354 Misfolding | PAS_chr3_0354_misfolding => PAS_chr3_0354_subunit | cytoplasm | - | - | -
r_PAS_chr3_0354_subunit_degradation | 704 H2O + 704 ATP + PAS_chr3_0354_subunit => 704 H+ + 704 Phosphate + 23 L-Glutamine + 27 L-Glutamate + 704 ADP + 12 L-Methionine + 42 L-Serine + 28 L-Alanine + 24 L-Aspartate + 23 Glycine + 29 L-Asparagine + 29 L-Arginine + 7 L-Tryptophan + 24 L-Phenylalanine + 37 L-Lysine + 25 L-Tyrosine + 32 L-Threonine + 11 L-Cysteine + 65 L-Leucine + 20 L-Histidine + 31 L-Valine + 22 L-Proline + 32 L-Isoleucine | cytoplasm | - | - | -
PAS_chr3_0357_co_translation_TC_sec_SRPC_complex: PAS_chr3_0357 signal peptide recognition | PAS_chr3_0357_peptide => PAS_chr3_0357_translocate_1 | cytoplasm | - | - | -
PAS_chr3_0357_co_translation_TC_sec_SRC_complex: PAS_chr3_0357 signal peptide recognition | PAS_chr3_0357_translocate_1 => PAS_chr3_0357_translocate_2 | cytoplasm | - | - | -
PAS_chr3_0357_co_translation_TC_sec_SEC61C_complex: Biding of PAS_chr3_0357-SRPC-SRC to the translocator SEC61C SRCPC and SRC dissociation | 2 H2O + 2 GTP + PAS_chr3_0357_translocate_2 => H+ + 2 Phosphate + 2 GDP + PAS_chr3_0357_translocate_3 | cytoplasm | - | - | -
PAS_chr3_0357_co_translation_TC_sec_SSH1C_complex: Biding of PAS_chr3_0357-SRPC-SRC to the translocator SEC61C alternative SRCPC and SRC dissociation | 2 H2O + 2 GTP + PAS_chr3_0357_translocate_2 => H+ + 2 Phosphate + 2 GDP + PAS_chr3_0357_translocate_3 | cytoplasm | - | - | -
PAS_chr3_0357_ERNG_NG_sec_OSTC_complex: PAS_chr3_0357_ERNG_NG_OSTC_complex ER N-glycosylation | 2 (Glc)3(GlcNAc)2(Man)9(PP-Dol)1 + PAS_chr3_0357 => 2 Dolichyl phosphate + PAS_chr3_0357_G3M9 | endoplasmic reticulum | - | - | -
PAS_chr3_0357_ERNG_FLI_NG_sec_Cwh41p_complex: PAS_chr3_0357_ERNG_FLI_NG_Cwh41p_complex ER Glycan trimming I | 2 H2O + PAS_chr3_0357_G3M9 => 2 D-Glucose + PAS_chr3_0357_G2M9 | endoplasmic reticulum | - | - | -
PAS_chr3_0357_ERNG_FLII_NG_sec_Rot2p_complex: PAS_chr3_0357_ERNG_FLII_NG_Rot2p_complex ER Glycan trimming II | 2 H2O + PAS_chr3_0357_G2M9 => 2 D-Glucose + PAS_chr3_0357_G1M9 | endoplasmic reticulum | - | - | -
PAS_chr3_0357_ERNG_FLIII_NG_sec_Rot2p_complex: PAS_chr3_0357_ERNG_FLIII_NG_Rot2p_complex ER Glycan trimming III | 2 H2O + PAS_chr3_0357_G1M9 => 2 D-Glucose + PAS_chr3_0357_M9 | endoplasmic reticulum | - | - | -
PAS_chr3_0357_ERNG_FLIV_NG_sec_Mns1p_complex: PAS_chr3_0357_ERNG_FLIV_NG_Mns1p_complex ER demanosylation I | 2 H2O + PAS_chr3_0357_M9 => 2 D-Mannose + PAS_chr3_0357_M8 | endoplasmic reticulum | - | - | -
PAS_chr3_0357_COPII_TransM_ERGL1B_sec_Sec12p_Sar1p_Sec23p_Sec24p_Bet1p_Bos1p_complex: PAS_chr3_0357_M8_COPII_TransM_ERGL1B_sec_Sec12p_Sar1p_Sec23p_Sec24p_Bet1p_Bos1p_complex Pre budding complex forming for soluble proteins | H2O + GTP + PAS_chr3_0357_M8 => Phosphate + H+ + GDP + PAS_chr3_0357_M8_COP_coated | endoplasmic reticulum | - | - | -
PAS_chr3_0357_COPII_TransM_ERGL1B_sec_Sec12p_Sar1p_Shl23p_Lst1p_Bet1p_Bos1p_complex: PAS_chr3_0357_M8_COPII_TransM_ERGL1B_sec_Sec12p_Sar1p_Shl23p_Lst1p_Bet1p_Bos1p_complex Pre budding complex forming for soluble proteins | H2O + GTP + PAS_chr3_0357_M8 => Phosphate + H+ + GDP + PAS_chr3_0357_M8_COP_coated | endoplasmic reticulum | - | - | -
PAS_chr3_0357_misfold_ERAD_sec_Kar2p_complex: PAS chr3 0357 M9 ERAD misfold sec Kar2p complex | 13 ATP + 13 H2O + PAS_chr3_0357_M9 => 13 ADP + 13 Phosphate + 13 H+ + PAS_chr3_0357_M9_misf | endoplasmic reticulum | - | - | -
PAS_chr3_0357_ERAD2B: PAS chr3 0357 M9 ERAD2B | PAS_chr3_0357_M9_misf => PAS_chr3_0357_M9_misf_G1 | endoplasmic reticulum | - | - | -
PAS_chr3_0357_ERAD3A_sec_Mns1p_complex: PAS_chr3_0357_M9_ER demanosylation_s_ERAD3A_sec_Mns1p_complex | 2 H2O + PAS_chr3_0357_M9_misf_G1 => 2 D-Mannose + PAS_chr3_0357_M9_misf_G2 | endoplasmic reticulum | - | - | -
PAS_chr3_0357_ERAD4A_sec_Mnl1p_Pdi1p_complex: PAS_chr3_0357_M9_ERNG_FL_NG_Htm1p_Pdi1P complex ER demanosylation | 2 H2O + PAS_chr3_0357_M9_misf_G2 => 2 D-Mannose + PAS_chr3_0357_M9_misf_G3 | endoplasmic reticulum | - | - | -
PAS_chr3_0357_ERAD5B: PAS chr3 0357 M9 GPImisfoldII | PAS_chr3_0357_M9_misf_G3 => PAS_chr3_0357_M9_misf_G4 | endoplasmic reticulum | - | - | -
PAS_chr3_0357_ERADL_sec_Ubc6p_Ubc7p_Yos9p_Hrd1p_Hrd3p_Der1p_Usa1p_complex: PAS_chr3_0357_M9_Survaliancecplx formation of misfoled protein_Yos9p_Hrd3p_Hrd1p_Usa1p_Der1p | PAS_chr3_0357_M9_misf_G4 => PAS_chr3_0357_M9_misf_G5 | endoplasmic reticulum | - | - | -
PAS_chr3_0357_cycle_accumulation: PAS chr3 0357 M9 cycle accumulation | PAS_chr3_0357_M9_misf => PAS_chr3_0357_M9_misf2 | endoplasmic reticulum | - | - | -
PAS_chr3_0357_cycle_accumulation_sec_acc_Kar2p_complex: PAS chr3 0357 M9 cycle accumulation sec acc kar2p complex | 130 ATP + 130 H2O + PAS_chr3_0357_M9_misf2 => 130 ADP + 130 Phosphate + 130 H+ + PAS_chr3_0357_M9_misfolding_acc | endoplasmic reticulum | - | - | -
PAS_chr3_0361_folding_c: PAS_chr3_0361 folding into c | PAS_chr3_0361_peptide => PAS_chr3_0361_folding | cytoplasm | - | - | -
PAS_chr3_0361_misfold_c: PAS_chr3_0361 Misfolding | PAS_chr3_0361_folding => PAS_chr3_0361_misfolding | cytoplasm | - | - | -
PAS_chr3_0361_degradation_misfolding_c: PAS_chr3_0361 Misfolding | PAS_chr3_0361_misfolding => PAS_chr3_0361_subunit | cytoplasm | - | - | -
r_PAS_chr3_0361_subunit_degradation | 284 H2O + 284 ATP + PAS_chr3_0361_subunit => 284 H+ + 284 Phosphate + 7 L-Glutamine + 17 L-Glutamate + 284 ADP + 2 L-Methionine + 17 L-Serine + 14 L-Alanine + 15 L-Aspartate + 13 Glycine + 11 L-Asparagine + 5 L-Arginine + 5 L-Tryptophan + 10 L-Phenylalanine + 17 L-Lysine + 6 L-Tyrosine + 11 L-Threonine + 2 L-Cysteine + 22 L-Leucine + 8 L-Histidine + 14 L-Valine + 11 L-Proline + 13 L-Isoleucine | cytoplasm | - | - | -
PAS_chr3_0366_folding_c: PAS_chr3_0366 folding into c | PAS_chr3_0366_peptide => PAS_chr3_0366_folding | cytoplasm | - | - | -
PAS_chr3_0366_misfold_c: PAS_chr3_0366 Misfolding | PAS_chr3_0366_folding => PAS_chr3_0366_misfolding | cytoplasm | - | - | -
PAS_chr3_0366_degradation_misfolding_c: PAS_chr3_0366 Misfolding | PAS_chr3_0366_misfolding => PAS_chr3_0366_subunit | cytoplasm | - | - | -
r_PAS_chr3_0366_subunit_degradation | 500 H2O + 500 ATP + PAS_chr3_0366_subunit => 500 H+ + 500 Phosphate + 20 L-Glutamine + 32 L-Glutamate + 500 ADP + 5 L-Methionine + 18 L-Serine + 19 L-Alanine + 26 L-Aspartate + 19 Glycine + 18 L-Asparagine + 17 L-Arginine + 6 L-Tryptophan + 18 L-Phenylalanine + 29 L-Lysine + 14 L-Tyrosine + 19 L-Threonine + 4 L-Cysteine + 38 L-Leucine + 9 L-Histidine + 25 L-Valine + 26 L-Proline + 24 L-Isoleucine | cytoplasm | - | - | -
PAS_chr3_0368_Post_translation_PSTA_sec_RAC_complex | PAS_chr3_0368_peptide => PAS_chr3_0368_translocate_1 | cytoplasm | - | - | -
PAS_chr3_0368_Post_translation_PSTA_sec_Ssa1_Ydj1_Snl1_complex | H2O + ATP + PAS_chr3_0368_translocate_1 => H+ + Phosphate + ADP + PAS_chr3_0368_translocate_2 | cytoplasm | - | - | -
PAS_chr3_0368_Post_translation_PSTA_sec_SEC61SEC63C_complex | PAS_chr3_0368_translocate_2 => PAS_chr3_0368_translocate_3 | cytoplasm | - | - | -
PAS_chr3_0368_OG_EROG_sec_Pmt2p_Pmt5p_Pmt1p_Pmt6p_Pmt4p_complex: PAS_chr3_0368_OG_EROG_Pmt2p_Pmt5p_Pmt1p_Pmt6p_Pmt4p_complex ER O-glycosylation | Dolichyl phosphate D-mannose + PAS_chr3_0368 => Dolichyl phosphate + PAS_chr3_0368_OG_M1 | endoplasmic reticulum | - | - | -
PAS_chr3_0368_ERNG_NG_sec_OSTC_complex: PAS_chr3_0368_OG_M1_ERNG_NG_OSTC_complex ER N-glycosylation | 2 (Glc)3(GlcNAc)2(Man)9(PP-Dol)1 + PAS_chr3_0368_OG_M1 => 2 Dolichyl phosphate + PAS_chr3_0368_OG_M1_G3M9 | endoplasmic reticulum | - | - | -
PAS_chr3_0368_ERNG_FLI_NG_sec_Cwh41p_complex: PAS_chr3_0368_OG_M1_ERNG_FLI_NG_Cwh41p_complex ER Glycan trimming I | 2 H2O + PAS_chr3_0368_OG_M1_G3M9 => 2 D-Glucose + PAS_chr3_0368_OG_M1_G2M9 | endoplasmic reticulum | - | - | -
PAS_chr3_0368_ERNG_FLII_NG_sec_Rot2p_complex: PAS_chr3_0368_OG_M1_ERNG_FLII_NG_Rot2p_complex ER Glycan trimming II | 2 H2O + PAS_chr3_0368_OG_M1_G2M9 => 2 D-Glucose + PAS_chr3_0368_OG_M1_G1M9 | endoplasmic reticulum | - | - | -
PAS_chr3_0368_ERNG_FLIII_NG_sec_Rot2p_complex: PAS_chr3_0368_OG_M1_ERNG_FLIII_NG_Rot2p_complex ER Glycan trimming III | 2 H2O + PAS_chr3_0368_OG_M1_G1M9 => 2 D-Glucose + PAS_chr3_0368_OG_M1_M9 | endoplasmic reticulum | - | - | -
PAS_chr3_0368_ERNG_FLIV_NG_sec_Mns1p_complex: PAS_chr3_0368_OG_M1_ERNG_FLIV_NG_Mns1p_complex ER demanosylation I | 2 H2O + PAS_chr3_0368_OG_M1_M9 => 2 D-Mannose + PAS_chr3_0368_OG_M1_M8 | endoplasmic reticulum | - | - | -
PAS_chr3_0368_COPII_TransM_ERGL1B_sec_Sec12p_Sar1p_Sec23p_Sec24p_Bet1p_Bos1p_complex: PAS_chr3_0368_OG_M1_M8_COPII_TransM_ERGL1B_sec_Sec12p_Sar1p_Sec23p_Sec24p_Bet1p_Bos1p_complex Pre budding complex forming for soluble proteins | H2O + GTP + PAS_chr3_0368_OG_M1_M8 => Phosphate + H+ + GDP + PAS_chr3_0368_OG_M1_M8_COP_coated | endoplasmic reticulum | - | - | -
PAS_chr3_0368_COPII_TransM_ERGL1B_sec_Sec12p_Sar1p_Shl23p_Lst1p_Bet1p_Bos1p_complex: PAS_chr3_0368_OG_M1_M8_COPII_TransM_ERGL1B_sec_Sec12p_Sar1p_Shl23p_Lst1p_Bet1p_Bos1p_complex Pre budding complex forming for soluble proteins | H2O + GTP + PAS_chr3_0368_OG_M1_M8 => Phosphate + H+ + GDP + PAS_chr3_0368_OG_M1_M8_COP_coated | endoplasmic reticulum | - | - | -
PAS_chr3_0368_misfold_ERAD_sec_Kar2p_complex: PAS chr3 0368 OG M1 M9 ERAD misfold sec Kar2p complex | 30 ATP + 30 H2O + PAS_chr3_0368_OG_M1_M9 => 30 ADP + 30 Phosphate + 30 H+ + PAS_chr3_0368_OG_M1_M9_misf | endoplasmic reticulum | - | - | -
PAS_chr3_0368_ERAD2B: PAS chr3 0368 OG M1 M9 ERAD2B | PAS_chr3_0368_OG_M1_M9_misf => PAS_chr3_0368_OG_M1_M9_misf_G1 | endoplasmic reticulum | - | - | -
PAS_chr3_0368_ERAD3A_sec_Mns1p_complex: PAS_chr3_0368_OG_M1_M9_ER demanosylation_s_ERAD3A_sec_Mns1p_complex | 2 H2O + PAS_chr3_0368_OG_M1_M9_misf_G1 => 2 D-Mannose + PAS_chr3_0368_OG_M1_M9_misf_G2 | endoplasmic reticulum | - | - | -
PAS_chr3_0368_ERAD4A_sec_Mnl1p_Pdi1p_complex: PAS_chr3_0368_OG_M1_M9_ERNG_FL_NG_Htm1p_Pdi1P complex ER demanosylation | 2 H2O + PAS_chr3_0368_OG_M1_M9_misf_G2 => 2 D-Mannose + PAS_chr3_0368_OG_M1_M9_misf_G3 | endoplasmic reticulum | - | - | -
PAS_chr3_0368_ERAD5B: PAS chr3 0368 OG M1 M9 GPImisfoldII | PAS_chr3_0368_OG_M1_M9_misf_G3 => PAS_chr3_0368_OG_M1_M9_misf_G4 | endoplasmic reticulum | - | - | -
PAS_chr3_0368_ERADM_sec_Ubc6p_Ubc7p_Hrd1p_Hrd3p_Der1p_complex: PAS chr3 0368 OG M1 M9 sec Ubc6p Ubc7p Hrd1p Hrd3p Der1p complex | PAS_chr3_0368_OG_M1_M9_misf_G4 => PAS_chr3_0368_OG_M1_M9_misf_G5 | endoplasmic reticulum | - | - | -
PAS_chr3_0368_ERADM2_sec_Ubc6p_Ubc7p_Doa10p_complex: PAS chr3 0368 OG M1 M9 ERADM2 sec Ubc6p Ubc7p Doa10p complex | PAS_chr3_0368_OG_M1_M9_misf_G4 => PAS_chr3_0368_OG_M1_M9_misf_G5 | endoplasmic reticulum | - | - | -
PAS_chr3_0368_cycle_accumulation: PAS chr3 0368 OG M1 M9 cycle accumulation | PAS_chr3_0368_OG_M1_M9_misf => PAS_chr3_0368_OG_M1_M9_misf2 | endoplasmic reticulum | - | - | -
PAS_chr3_0368_cycle_accumulation_sec_acc_Kar2p_complex: PAS chr3 0368 OG M1 M9 cycle accumulation sec acc kar2p complex | 300 ATP + 300 H2O + PAS_chr3_0368_OG_M1_M9_misf2 => 300 ADP + 300 Phosphate + 300 H+ + PAS_chr3_0368_OG_M1_M9_misfolding_acc | endoplasmic reticulum | - | - | -
PAS_chr3_0369_Post_translation_PSTA_sec_RAC_complex | PAS_chr3_0369_peptide => PAS_chr3_0369_translocate_1 | cytoplasm | - | - | -
PAS_chr3_0369_Post_translation_PSTA_sec_Ssa1_Ydj1_Snl1_complex | H2O + ATP + PAS_chr3_0369_translocate_1 => H+ + Phosphate + ADP + PAS_chr3_0369_translocate_2 | cytoplasm | - | - | -
PAS_chr3_0369_Post_translation_PSTA_sec_SEC61SEC63C_complex | PAS_chr3_0369_translocate_2 => PAS_chr3_0369_translocate_3 | cytoplasm | - | - | -
PAS_chr3_0371_Post_translation_PSTA_sec_RAC_complex | PAS_chr3_0371_peptide => PAS_chr3_0371_translocate_1 | cytoplasm | - | - | -
PAS_chr3_0371_Post_translation_PSTA_sec_Ssa1_Ydj1_Snl1_complex | H2O + ATP + PAS_chr3_0371_translocate_1 => H+ + Phosphate + ADP + PAS_chr3_0371_translocate_2 | cytoplasm | - | - | -
PAS_chr3_0371_Post_translation_PSTA_sec_SEC61SEC63C_complex | PAS_chr3_0371_translocate_2 => PAS_chr3_0371_translocate_3 | cytoplasm | - | - | -
PAS_chr3_0371_ERNG_NG_sec_OSTC_complex: PAS_chr3_0371_ERNG_NG_OSTC_complex ER N-glycosylation | (Glc)3(GlcNAc)2(Man)9(PP-Dol)1 + PAS_chr3_0371 => Dolichyl phosphate + PAS_chr3_0371_G3M9 | endoplasmic reticulum | - | - | -
PAS_chr3_0371_ERNG_FLI_NG_sec_Cwh41p_complex: PAS_chr3_0371_ERNG_FLI_NG_Cwh41p_complex ER Glycan trimming I | H2O + PAS_chr3_0371_G3M9 => D-Glucose + PAS_chr3_0371_G2M9 | endoplasmic reticulum | - | - | -
PAS_chr3_0371_ERNG_FLII_NG_sec_Rot2p_complex: PAS_chr3_0371_ERNG_FLII_NG_Rot2p_complex ER Glycan trimming II | H2O + PAS_chr3_0371_G2M9 => D-Glucose + PAS_chr3_0371_G1M9 | endoplasmic reticulum | - | - | -
PAS_chr3_0371_ERNG_FLIII_NG_sec_Rot2p_complex: PAS_chr3_0371_ERNG_FLIII_NG_Rot2p_complex ER Glycan trimming III | H2O + PAS_chr3_0371_G1M9 => D-Glucose + PAS_chr3_0371_M9 | endoplasmic reticulum | - | - | -
PAS_chr3_0371_ERNG_FLIV_NG_sec_Mns1p_complex: PAS_chr3_0371_ERNG_FLIV_NG_Mns1p_complex ER demanosylation I | H2O + PAS_chr3_0371_M9 => D-Mannose + PAS_chr3_0371_M8 | endoplasmic reticulum | - | - | -
PAS_chr3_0371_COPII_normal_ERGL1A_sec_Sec12p_Sar1p_Sec23p_Sec24p_Erv29p_Bet1p_Bos1p_complex: PAS_chr3_0371_M8_s_COPII_normal_ERGL1A_sec_Sec12p_Sar1p_Sec23p_Sec24p_Erv29p_Bet1p_Bos1p_complex Pre budding complex forming for soluble proteins | H2O + GTP + PAS_chr3_0371_M8 => Phosphate + H+ + GDP + PAS_chr3_0371_M8_COP_coated | endoplasmic reticulum | - | - | -
PAS_chr3_0371_COPII_normal_ERGL1A_sec_Sec12p_Sar1p_Shl23p_Lst1p_Erv29p_Bet1p_Bos1p_complex: PAS_chr3_0371_M8_s_COPII_normal_ERGL1A_sec_Sec12p_Sar1p_Shl23p_Lst1p_Erv29p_Bet1p_Bos1p_complex Pre budding complex forming for soluble proteins | H2O + GTP + PAS_chr3_0371_M8 => Phosphate + H+ + GDP + PAS_chr3_0371_M8_COP_coated | endoplasmic reticulum | - | - | -
PAS_chr3_0371_misfold_ERAD_sec_Kar2p_complex: PAS chr3 0371 M9 ERAD misfold sec Kar2p complex | 10 ATP + 10 H2O + PAS_chr3_0371_M9 => 10 ADP + 10 Phosphate + 10 H+ + PAS_chr3_0371_M9_misf | endoplasmic reticulum | - | - | -
PAS_chr3_0371_ERAD2B: PAS chr3 0371 M9 ERAD2B | PAS_chr3_0371_M9_misf => PAS_chr3_0371_M9_misf_G1 | endoplasmic reticulum | - | - | -
PAS_chr3_0371_ERAD3A_sec_Mns1p_complex: PAS_chr3_0371_M9_ER demanosylation_s_ERAD3A_sec_Mns1p_complex | H2O + PAS_chr3_0371_M9_misf_G1 => D-Mannose + PAS_chr3_0371_M9_misf_G2 | endoplasmic reticulum | - | - | -
PAS_chr3_0371_ERAD4A_sec_Mnl1p_Pdi1p_complex: PAS_chr3_0371_M9_ERNG_FL_NG_Htm1p_Pdi1P complex ER demanosylation | H2O + PAS_chr3_0371_M9_misf_G2 => D-Mannose + PAS_chr3_0371_M9_misf_G3 | endoplasmic reticulum | - | - | -
PAS_chr3_0371_ERAD5B: PAS chr3 0371 M9 GPImisfoldII | PAS_chr3_0371_M9_misf_G3 => PAS_chr3_0371_M9_misf_G4 | endoplasmic reticulum | - | - | -
PAS_chr3_0371_ERADL_sec_Ubc6p_Ubc7p_Yos9p_Hrd1p_Hrd3p_Der1p_Usa1p_complex: PAS_chr3_0371_M9_Survaliancecplx formation of misfoled protein_Yos9p_Hrd3p_Hrd1p_Usa1p_Der1p | PAS_chr3_0371_M9_misf_G4 => PAS_chr3_0371_M9_misf_G5 | endoplasmic reticulum | - | - | -
PAS_chr3_0371_cycle_accumulation: PAS chr3 0371 M9 cycle accumulation | PAS_chr3_0371_M9_misf => PAS_chr3_0371_M9_misf2 | endoplasmic reticulum | - | - | -
PAS_chr3_0371_cycle_accumulation_sec_acc_Kar2p_complex: PAS chr3 0371 M9 cycle accumulation sec acc kar2p complex | 100 ATP + 100 H2O + PAS_chr3_0371_M9_misf2 => 100 ADP + 100 Phosphate + 100 H+ + PAS_chr3_0371_M9_misfolding_acc | endoplasmic reticulum | - | - | -
PAS_chr3_0376_folding_c: PAS_chr3_0376 folding into c | PAS_chr3_0376_peptide => PAS_chr3_0376_folding | cytoplasm | - | - | -
PAS_chr3_0376_misfold_c: PAS_chr3_0376 Misfolding | PAS_chr3_0376_folding => PAS_chr3_0376_misfolding | cytoplasm | - | - | -
PAS_chr3_0376_degradation_misfolding_c: PAS_chr3_0376 Misfolding | PAS_chr3_0376_misfolding => PAS_chr3_0376_subunit | cytoplasm | - | - | -
r_PAS_chr3_0376_subunit_degradation | 848 H2O + 848 ATP + PAS_chr3_0376_subunit => 848 H+ + 848 Phosphate + 15 L-Glutamine + 66 L-Glutamate + 848 ADP + 12 L-Methionine + 37 L-Serine + 39 L-Alanine + 47 L-Aspartate + 41 Glycine + 17 L-Asparagine + 37 L-Arginine + 6 L-Tryptophan + 35 L-Phenylalanine + 55 L-Lysine + 16 L-Tyrosine + 37 L-Threonine + 10 L-Cysteine + 54 L-Leucine + 12 L-Histidine + 37 L-Valine + 30 L-Proline + 51 L-Isoleucine | cytoplasm | - | - | -
PAS_chr3_0377_folding_c: PAS_chr3_0377 folding into c | PAS_chr3_0377_peptide => PAS_chr3_0377_folding | cytoplasm | - | - | -
PAS_chr3_0377_misfold_c: PAS_chr3_0377 Misfolding | PAS_chr3_0377_folding => PAS_chr3_0377_misfolding | cytoplasm | - | - | -
PAS_chr3_0377_degradation_misfolding_c: PAS_chr3_0377 Misfolding | PAS_chr3_0377_misfolding => PAS_chr3_0377_subunit | cytoplasm | - | - | -
r_PAS_chr3_0377_subunit_degradation | 531 H2O + 531 ATP + PAS_chr3_0377_subunit => 531 H+ + 531 Phosphate + 15 L-Glutamine + 27 L-Glutamate + 531 ADP + 2 L-Methionine + 22 L-Serine + 35 L-Alanine + 25 L-Aspartate + 34 Glycine + 23 L-Asparagine + 22 L-Arginine + 7 L-Tryptophan + 14 L-Phenylalanine + 27 L-Lysine + 18 L-Tyrosine + 25 L-Threonine + 34 L-Leucine + 6 L-Histidine + 33 L-Valine + 16 L-Proline + 25 L-Isoleucine | cytoplasm | - | - | -
PAS_chr3_0381_folding_c: PAS_chr3_0381 folding into c | PAS_chr3_0381_peptide => PAS_chr3_0381_folding | cytoplasm | - | - | -
PAS_chr3_0381_misfold_c: PAS_chr3_0381 Misfolding | PAS_chr3_0381_folding => PAS_chr3_0381_misfolding | cytoplasm | - | - | -
PAS_chr3_0381_degradation_misfolding_c: PAS_chr3_0381 Misfolding | PAS_chr3_0381_misfolding => PAS_chr3_0381_subunit | cytoplasm | - | - | -
r_PAS_chr3_0381_subunit_degradation | 341 H2O + 341 ATP + PAS_chr3_0381_subunit => 341 H+ + 341 Phosphate + 13 L-Glutamine + 17 L-Glutamate + 341 ADP + 6 L-Methionine + 13 L-Serine + 20 L-Alanine + 18 L-Aspartate + 27 Glycine + 6 L-Asparagine + 13 L-Arginine + 3 L-Tryptophan + 11 L-Phenylalanine + 19 L-Lysine + 8 L-Tyrosine + 18 L-Threonine + 2 L-Cysteine + 24 L-Leucine + 6 L-Histidine + 13 L-Valine + 6 L-Proline + 21 L-Isoleucine | cytoplasm | - | - | -
PAS_chr3_0386_Post_translation_PSTA_sec_RAC_complex | PAS_chr3_0386_peptide => PAS_chr3_0386_translocate_1 | cytoplasm | - | - | -
PAS_chr3_0386_Post_translation_PSTA_sec_Ssa1_Ydj1_Snl1_complex | H2O + ATP + PAS_chr3_0386_translocate_1 => H+ + Phosphate + ADP + PAS_chr3_0386_translocate_2 | cytoplasm | - | - | -
PAS_chr3_0386_Post_translation_PSTA_sec_SEC61SEC63C_complex | PAS_chr3_0386_translocate_2 => PAS_chr3_0386_translocate_3 | cytoplasm | - | - | -
PAS_chr3_0388_folding_c: PAS_chr3_0388 folding into c | PAS_chr3_0388_peptide => PAS_chr3_0388_folding | cytoplasm | - | - | -
PAS_chr3_0388_misfold_c: PAS_chr3_0388 Misfolding | PAS_chr3_0388_folding => PAS_chr3_0388_misfolding | cytoplasm | - | - | -
PAS_chr3_0388_degradation_misfolding_c: PAS_chr3_0388 Misfolding | PAS_chr3_0388_misfolding => PAS_chr3_0388_subunit | cytoplasm | - | - | -
r_PAS_chr3_0388_subunit_degradation | 483 H2O + 483 ATP + PAS_chr3_0388_subunit => 483 H+ + 483 Phosphate + 7 L-Glutamine + 28 L-Glutamate + 483 ADP + 5 L-Methionine + 16 L-Serine + 27 L-Alanine + 20 L-Aspartate + 25 Glycine + 21 L-Asparagine + 18 L-Arginine + 3 L-Tryptophan + 11 L-Phenylalanine + 22 L-Lysine + 13 L-Tyrosine + 31 L-Threonine + 10 L-Cysteine + 28 L-Leucine + 11 L-Histidine + 31 L-Valine + 24 L-Proline + 22 L-Isoleucine | cytoplasm | - | - | -
PAS_chr3_0399_folding_c: PAS_chr3_0399 folding into c | PAS_chr3_0399_peptide => PAS_chr3_0399_folding | cytoplasm | - | - | -
PAS_chr3_0399_misfold_c: PAS_chr3_0399 Misfolding | PAS_chr3_0399_folding => PAS_chr3_0399_misfolding | cytoplasm | - | - | -
PAS_chr3_0399_degradation_misfolding_c: PAS_chr3_0399 Misfolding | PAS_chr3_0399_misfolding => PAS_chr3_0399_subunit | cytoplasm | - | - | -
r_PAS_chr3_0399_subunit_degradation | 635 H2O + 635 ATP + PAS_chr3_0399_subunit => 635 H+ + 635 Phosphate + 22 L-Glutamine + 26 L-Glutamate + 635 ADP + 8 L-Methionine + 42 L-Serine + 27 L-Alanine + 39 L-Aspartate + 26 Glycine + 17 L-Asparagine + 19 L-Arginine + 3 L-Tryptophan + 19 L-Phenylalanine + 25 L-Lysine + 15 L-Tyrosine + 36 L-Threonine + 12 L-Cysteine + 51 L-Leucine + 15 L-Histidine + 26 L-Valine + 27 L-Proline + 35 L-Isoleucine | cytoplasm | - | - | -
PAS_chr3_0403_folding_c: PAS_chr3_0403 folding into c | PAS_chr3_0403_peptide => PAS_chr3_0403_folding | cytoplasm | - | - | -
PAS_chr3_0403_misfold_c: PAS_chr3_0403 Misfolding | PAS_chr3_0403_folding => PAS_chr3_0403_misfolding | cytoplasm | - | - | -
PAS_chr3_0403_degradation_misfolding_c: PAS_chr3_0403 Misfolding | PAS_chr3_0403_misfolding => PAS_chr3_0403_subunit | cytoplasm | - | - | -
r_PAS_chr3_0403_subunit_degradation | 873 H2O + 873 ATP + PAS_chr3_0403_subunit => 873 H+ + 873 Phosphate + 14 L-Glutamine + 48 L-Glutamate + 873 ADP + 10 L-Methionine + 44 L-Serine + 58 L-Alanine + 43 L-Aspartate + 60 Glycine + 18 L-Asparagine + 35 L-Arginine + 13 L-Tryptophan + 25 L-Phenylalanine + 38 L-Lysine + 26 L-Tyrosine + 35 L-Threonine + 7 L-Cysteine + 49 L-Leucine + 17 L-Histidine + 59 L-Valine + 34 L-Proline + 40 L-Isoleucine | cytoplasm | - | - | -
PAS_chr3_0406_folding_c: PAS_chr3_0406 folding into c | PAS_chr3_0406_peptide => PAS_chr3_0406_folding | cytoplasm | - | - | -
PAS_chr3_0406_misfold_c: PAS_chr3_0406 Misfolding | PAS_chr3_0406_folding => PAS_chr3_0406_misfolding | cytoplasm | - | - | -
PAS_chr3_0406_degradation_misfolding_c: PAS_chr3_0406 Misfolding | PAS_chr3_0406_misfolding => PAS_chr3_0406_subunit | cytoplasm | - | - | -
r_PAS_chr3_0406_subunit_degradation | 447 H2O + 447 ATP + PAS_chr3_0406_subunit => 447 H+ + 447 Phosphate + 9 L-Glutamine + 25 L-Glutamate + 447 ADP + 10 L-Methionine + 26 L-Serine + 19 L-Alanine + 19 L-Aspartate + 36 Glycine + 14 L-Asparagine + 18 L-Arginine + 5 L-Tryptophan + 19 L-Phenylalanine + 18 L-Lysine + 15 L-Tyrosine + 19 L-Threonine + 3 L-Cysteine + 24 L-Leucine + 7 L-Histidine + 22 L-Valine + 16 L-Proline + 21 L-Isoleucine | cytoplasm | - | - | -
PAS_chr3_0409_Post_translation_PSTA_sec_RAC_complex | PAS_chr3_0409_peptide => PAS_chr3_0409_translocate_1 | cytoplasm | - | - | -
PAS_chr3_0409_Post_translation_PSTA_sec_Ssa1_Ydj1_Snl1_complex | H2O + ATP + PAS_chr3_0409_translocate_1 => H+ + Phosphate + ADP + PAS_chr3_0409_translocate_2 | cytoplasm | - | - | -
PAS_chr3_0409_Post_translation_PSTA_sec_SEC61SEC63C_complex | PAS_chr3_0409_translocate_2 => PAS_chr3_0409_translocate_3 | cytoplasm | - | - | -
PAS_chr3_0409_OG_EROG_sec_Pmt2p_Pmt5p_Pmt1p_Pmt6p_Pmt4p_complex: PAS_chr3_0409_OG_EROG_Pmt2p_Pmt5p_Pmt1p_Pmt6p_Pmt4p_complex ER O-glycosylation | 2 Dolichyl phosphate D-mannose + PAS_chr3_0409 => 2 Dolichyl phosphate + PAS_chr3_0409_OG_M1 | endoplasmic reticulum | - | - | -
PAS_chr3_0409_misfold_ERAD_sec_Kar2p_complex: PAS chr3 0409 OG M1 ERAD misfold sec Kar2p complex | 22 ATP + 22 H2O + PAS_chr3_0409_OG_M1 => 22 ADP + 22 Phosphate + 22 H+ + PAS_chr3_0409_OG_M1_misf | endoplasmic reticulum | - | - | -
PAS_chr3_0409_ERAD2B: PAS chr3 0409 OG M1 ERAD2B | PAS_chr3_0409_OG_M1_misf => PAS_chr3_0409_OG_M1_misf_G1 | endoplasmic reticulum | - | - | -
PAS_chr3_0409_ERAD3B: PAS_chr3_0409_OG_M1_ER no real function3 | PAS_chr3_0409_OG_M1_misf_G1 => PAS_chr3_0409_OG_M1_misf_G2 | endoplasmic reticulum | - | - | -
PAS_chr3_0409_ERAD4B: PAS_chr3_0409_OG_M1_ER no real function4 | PAS_chr3_0409_OG_M1_misf_G2 => PAS_chr3_0409_OG_M1_misf_G3 | endoplasmic reticulum | - | - | -
PAS_chr3_0409_ERAD5B: PAS chr3 0409 OG M1 GPImisfoldII | PAS_chr3_0409_OG_M1_misf_G3 => PAS_chr3_0409_OG_M1_misf_G4 | endoplasmic reticulum | - | - | -
PAS_chr3_0409_ERADL_sec_Ubc6p_Ubc7p_Yos9p_Hrd1p_Hrd3p_Der1p_Usa1p_complex: PAS_chr3_0409_OG_M1_Survaliancecplx formation of misfoled protein_Yos9p_Hrd3p_Hrd1p_Usa1p_Der1p | PAS_chr3_0409_OG_M1_misf_G4 => PAS_chr3_0409_OG_M1_misf_G5 | endoplasmic reticulum | - | - | -
PAS_chr3_0409_cycle_accumulation: PAS chr3 0409 OG M1 cycle accumulation | PAS_chr3_0409_OG_M1_misf => PAS_chr3_0409_OG_M1_misf2 | endoplasmic reticulum | - | - | -
PAS_chr3_0409_cycle_accumulation_sec_acc_Kar2p_complex: PAS chr3 0409 OG M1 cycle accumulation sec acc kar2p complex | 220 ATP + 220 H2O + PAS_chr3_0409_OG_M1_misf2 => 220 ADP + 220 Phosphate + 220 H+ + PAS_chr3_0409_OG_M1_misfolding_acc | endoplasmic reticulum | - | - | -
PAS_chr3_0409_COPII_TransM_ERGL1B_sec_Sec12p_Sar1p_Sec23p_Sec24p_Bet1p_Bos1p_complex: PAS_chr3_0409_OG_M1_COPII_TransM_ERGL1B_sec_Sec12p_Sar1p_Sec23p_Sec24p_Bet1p_Bos1p_complex Pre budding complex forming for soluble proteins | H2O + GTP + PAS_chr3_0409_OG_M1 => Phosphate + H+ + GDP + PAS_chr3_0409_OG_M1_COP_coated | endoplasmic reticulum | - | - | -
PAS_chr3_0409_COPII_TransM_ERGL1B_sec_Sec12p_Sar1p_Shl23p_Lst1p_Bet1p_Bos1p_complex: PAS_chr3_0409_OG_M1_COPII_TransM_ERGL1B_sec_Sec12p_Sar1p_Shl23p_Lst1p_Bet1p_Bos1p_complex Pre budding complex forming for soluble proteins | H2O + GTP + PAS_chr3_0409_OG_M1 => Phosphate + H+ + GDP + PAS_chr3_0409_OG_M1_COP_coated | endoplasmic reticulum | - | - | -
PAS_chr3_0410_folding_c: PAS_chr3_0410 folding into c | PAS_chr3_0410_peptide => PAS_chr3_0410_folding | cytoplasm | - | - | -
PAS_chr3_0410_misfold_c: PAS_chr3_0410 Misfolding | PAS_chr3_0410_folding => PAS_chr3_0410_misfolding | cytoplasm | - | - | -
PAS_chr3_0410_degradation_misfolding_c: PAS_chr3_0410 Misfolding | PAS_chr3_0410_misfolding => PAS_chr3_0410_subunit | cytoplasm | - | - | -
r_PAS_chr3_0410_subunit_degradation | 564 H2O + 564 ATP + PAS_chr3_0410_subunit => 564 H+ + 564 Phosphate + 12 L-Glutamine + 29 L-Glutamate + 564 ADP + 7 L-Methionine + 29 L-Serine + 40 L-Alanine + 23 L-Aspartate + 36 Glycine + 16 L-Asparagine + 16 L-Arginine + 3 L-Tryptophan + 11 L-Phenylalanine + 26 L-Lysine + 15 L-Tyrosine + 16 L-Threonine + 7 L-Cysteine + 41 L-Leucine + 16 L-Histidine + 34 L-Valine + 25 L-Proline + 33 L-Isoleucine | cytoplasm | - | - | -
PAS_chr3_0417_folding_c: PAS_chr3_0417 folding into c | PAS_chr3_0417_peptide => PAS_chr3_0417_folding | cytoplasm | - | - | -
PAS_chr3_0417_misfold_c: PAS_chr3_0417 Misfolding | PAS_chr3_0417_folding => PAS_chr3_0417_misfolding | cytoplasm | - | - | -
PAS_chr3_0417_degradation_misfolding_c: PAS_chr3_0417 Misfolding | PAS_chr3_0417_misfolding => PAS_chr3_0417_subunit | cytoplasm | - | - | -
r_PAS_chr3_0417_subunit_degradation | 605 H2O + 605 ATP + PAS_chr3_0417_subunit => 605 H+ + 605 Phosphate + 10 L-Glutamine + 28 L-Glutamate + 605 ADP + 9 L-Methionine + 42 L-Serine + 37 L-Alanine + 29 L-Aspartate + 25 Glycine + 27 L-Asparagine + 18 L-Arginine + 3 L-Tryptophan + 24 L-Phenylalanine + 27 L-Lysine + 18 L-Tyrosine + 32 L-Threonine + 14 L-Cysteine + 47 L-Leucine + 8 L-Histidine + 27 L-Valine + 17 L-Proline + 25 L-Isoleucine | cytoplasm | - | - | -
PAS_chr3_0425_Post_translation_PSTA_sec_RAC_complex | PAS_chr3_0425_peptide => PAS_chr3_0425_translocate_1 | cytoplasm | - | - | -
PAS_chr3_0425_Post_translation_PSTA_sec_Ssa1_Ydj1_Snl1_complex | H2O + ATP + PAS_chr3_0425_translocate_1 => H+ + Phosphate + ADP + PAS_chr3_0425_translocate_2 | cytoplasm | - | - | -
PAS_chr3_0425_Post_translation_PSTA_sec_SEC61SEC63C_complex | PAS_chr3_0425_translocate_2 => PAS_chr3_0425_translocate_3 | cytoplasm | - | - | -
PAS_chr3_0425_ERNG_NG_sec_OSTC_complex: PAS_chr3_0425_ERNG_NG_OSTC_complex ER N-glycosylation | 3 (Glc)3(GlcNAc)2(Man)9(PP-Dol)1 + PAS_chr3_0425 => 3 Dolichyl phosphate + PAS_chr3_0425_G3M9 | endoplasmic reticulum | - | - | -
PAS_chr3_0425_ERNG_FLI_NG_sec_Cwh41p_complex: PAS_chr3_0425_ERNG_FLI_NG_Cwh41p_complex ER Glycan trimming I | 3 H2O + PAS_chr3_0425_G3M9 => 3 D-Glucose + PAS_chr3_0425_G2M9 | endoplasmic reticulum | - | - | -
PAS_chr3_0425_ERNG_FLII_NG_sec_Rot2p_complex: PAS_chr3_0425_ERNG_FLII_NG_Rot2p_complex ER Glycan trimming II | 3 H2O + PAS_chr3_0425_G2M9 => 3 D-Glucose + PAS_chr3_0425_G1M9 | endoplasmic reticulum | - | - | -
PAS_chr3_0425_ERNG_FLIII_NG_sec_Rot2p_complex: PAS_chr3_0425_ERNG_FLIII_NG_Rot2p_complex ER Glycan trimming III | 3 H2O + PAS_chr3_0425_G1M9 => 3 D-Glucose + PAS_chr3_0425_M9 | endoplasmic reticulum | - | - | -
PAS_chr3_0425_ERNG_FLIV_NG_sec_Mns1p_complex: PAS_chr3_0425_ERNG_FLIV_NG_Mns1p_complex ER demanosylation I | 3 H2O + PAS_chr3_0425_M9 => 3 D-Mannose + PAS_chr3_0425_M8 | endoplasmic reticulum | - | - | -
PAS_chr3_0425_COPII_TransM_ERGL1B_sec_Sec12p_Sar1p_Sec23p_Sec24p_Bet1p_Bos1p_complex: PAS_chr3_0425_M8_COPII_TransM_ERGL1B_sec_Sec12p_Sar1p_Sec23p_Sec24p_Bet1p_Bos1p_complex Pre budding complex forming for soluble proteins | H2O + GTP + PAS_chr3_0425_M8 => Phosphate + H+ + GDP + PAS_chr3_0425_M8_COP_coated | endoplasmic reticulum | - | - | -
PAS_chr3_0425_COPII_TransM_ERGL1B_sec_Sec12p_Sar1p_Shl23p_Lst1p_Bet1p_Bos1p_complex: PAS_chr3_0425_M8_COPII_TransM_ERGL1B_sec_Sec12p_Sar1p_Shl23p_Lst1p_Bet1p_Bos1p_complex Pre budding complex forming for soluble proteins | H2O + GTP + PAS_chr3_0425_M8 => Phosphate + H+ + GDP + PAS_chr3_0425_M8_COP_coated | endoplasmic reticulum | - | - | -
PAS_chr3_0425_misfold_ERAD_sec_Kar2p_complex: PAS chr3 0425 M9 ERAD misfold sec Kar2p complex | 9 ATP + 9 H2O + PAS_chr3_0425_M9 => 9 ADP + 9 Phosphate + 9 H+ + PAS_chr3_0425_M9_misf | endoplasmic reticulum | - | - | -
PAS_chr3_0425_ERAD2B: PAS chr3 0425 M9 ERAD2B | PAS_chr3_0425_M9_misf => PAS_chr3_0425_M9_misf_G1 | endoplasmic reticulum | - | - | -
PAS_chr3_0425_ERAD3A_sec_Mns1p_complex: PAS_chr3_0425_M9_ER demanosylation_s_ERAD3A_sec_Mns1p_complex | 3 H2O + PAS_chr3_0425_M9_misf_G1 => 3 D-Mannose + PAS_chr3_0425_M9_misf_G2 | endoplasmic reticulum | - | - | -
PAS_chr3_0425_ERAD4A_sec_Mnl1p_Pdi1p_complex: PAS_chr3_0425_M9_ERNG_FL_NG_Htm1p_Pdi1P complex ER demanosylation | 3 H2O + PAS_chr3_0425_M9_misf_G2 => 3 D-Mannose + PAS_chr3_0425_M9_misf_G3 | endoplasmic reticulum | - | - | -
PAS_chr3_0425_ERAD5B: PAS chr3 0425 M9 GPImisfoldII | PAS_chr3_0425_M9_misf_G3 => PAS_chr3_0425_M9_misf_G4 | endoplasmic reticulum | - | - | -
PAS_chr3_0425_ERADM_sec_Ubc6p_Ubc7p_Hrd1p_Hrd3p_Der1p_complex: PAS chr3 0425 M9 sec Ubc6p Ubc7p Hrd1p Hrd3p Der1p complex | PAS_chr3_0425_M9_misf_G4 => PAS_chr3_0425_M9_misf_G5 | endoplasmic reticulum | - | - | -
PAS_chr3_0425_ERADM2_sec_Ubc6p_Ubc7p_Doa10p_complex: PAS chr3 0425 M9 ERADM2 sec Ubc6p Ubc7p Doa10p complex | PAS_chr3_0425_M9_misf_G4 => PAS_chr3_0425_M9_misf_G5 | endoplasmic reticulum | - | - | -
PAS_chr3_0425_cycle_accumulation: PAS chr3 0425 M9 cycle accumulation | PAS_chr3_0425_M9_misf => PAS_chr3_0425_M9_misf2 | endoplasmic reticulum | - | - | -
PAS_chr3_0425_cycle_accumulation_sec_acc_Kar2p_complex: PAS chr3 0425 M9 cycle accumulation sec acc kar2p complex | 90 ATP + 90 H2O + PAS_chr3_0425_M9_misf2 => 90 ADP + 90 Phosphate + 90 H+ + PAS_chr3_0425_M9_misfolding_acc | endoplasmic reticulum | - | - | -
PAS_chr3_0428_Post_translation_PSTA_sec_RAC_complex | PAS_chr3_0428_peptide => PAS_chr3_0428_translocate_1 | cytoplasm | - | - | -
PAS_chr3_0428_Post_translation_PSTA_sec_Ssa1_Ydj1_Snl1_complex | H2O + ATP + PAS_chr3_0428_translocate_1 => H+ + Phosphate + ADP + PAS_chr3_0428_translocate_2 | cytoplasm | - | - | -
PAS_chr3_0428_Post_translation_PSTA_sec_SEC61SEC63C_complex | PAS_chr3_0428_translocate_2 => PAS_chr3_0428_translocate_3 | cytoplasm | - | - | -
PAS_chr3_0440_Post_translation_PSTA_sec_RAC_complex | PAS_chr3_0440_peptide => PAS_chr3_0440_translocate_1 | cytoplasm | - | - | -
PAS_chr3_0440_Post_translation_PSTA_sec_Ssa1_Ydj1_Snl1_complex | H2O + ATP + PAS_chr3_0440_translocate_1 => H+ + Phosphate + ADP + PAS_chr3_0440_translocate_2 | cytoplasm | - | - | -
PAS_chr3_0440_Post_translation_PSTA_sec_SEC61SEC63C_complex | PAS_chr3_0440_translocate_2 => PAS_chr3_0440_translocate_3 | cytoplasm | - | - | -
PAS_chr3_0440_ERNG_NG_sec_OSTC_complex: PAS_chr3_0440_ERNG_NG_OSTC_complex ER N-glycosylation | 2 (Glc)3(GlcNAc)2(Man)9(PP-Dol)1 + PAS_chr3_0440 => 2 Dolichyl phosphate + PAS_chr3_0440_G3M9 | endoplasmic reticulum | - | - | -
PAS_chr3_0440_ERNG_FLI_NG_sec_Cwh41p_complex: PAS_chr3_0440_ERNG_FLI_NG_Cwh41p_complex ER Glycan trimming I | 2 H2O + PAS_chr3_0440_G3M9 => 2 D-Glucose + PAS_chr3_0440_G2M9 | endoplasmic reticulum | - | - | -
PAS_chr3_0440_ERNG_FLII_NG_sec_Rot2p_complex: PAS_chr3_0440_ERNG_FLII_NG_Rot2p_complex ER Glycan trimming II | 2 H2O + PAS_chr3_0440_G2M9 => 2 D-Glucose + PAS_chr3_0440_G1M9 | endoplasmic reticulum | - | - | -